One subsystem of mitoMAP (BondonMickael/M_xanthus-E_coli-Predation), a genome-scale metabolic model of Mus musculus: 6 reactions and 24 genes.

1. FACOAL160i ATP + Hexadecanoic acid + CoA --> AMP + Palmitoyl-CoA + Diphosphate, EC 6.2.1.3
   ATP + CoA + Hexadecanoic acid → AMP + Diphosphate + Palmitoyl-CoA  (cytosol)
   Genes: Acsl1 or Acsl3 or Acsl4 or Acsbg1 or Acsl6 or Acsl5 or Acsbg2 or ENSG00000151726 or ENSG00000123983 or ENSG00000068366 or ENSG00000103740 or ENSG00000164398 or ENSG00000197142 or ENSG00000130377

2. C160CPT1 Palmitoyl-CoA + L-Carnitine --> CoA + L-Palmitoylcarnitine, EC 2.3.1.21
   Palmitoyl-CoA + L-Carnitine ⇌ CoA + L-Palmitoylcarnitine  (cytosol)
   Genes: Cpt1b or ENSG00000205560

3. r2435 carnitine carrier - Carnitine out, acyl carnitine in
   L-Carnitine [mitochondrion] + L-Palmitoylcarnitine [cytosol] ⇌ L-Carnitine [cytosol] + L-Palmitoylcarnitine [mitochondrion]
   Genes: Slc25a20 or ENSG00000178537

4. C160CPT2 CoA + L-Palmitoylcarnitine --> Palmitoyl-CoA + L-Carnitine, EC 2.3.1.21
   CoA + L-Palmitoylcarnitine ⇌ Palmitoyl-CoA + L-Carnitine  (mitochondrion)
   Genes: Cpt2 or ENSG00000157184

5. PPA Pyrophosphate+H2O-->2Orthophosphate, EC 3.6.1.1
   H2O + Diphosphate → H + 2 Orthophosphate  (cytosol)
   Genes: Ppa1 or ENSG00000180817

6. PPAm Pyrophosphate+H2O-->2Orthophosphate, EC 3.6.1.1
   H2O + Diphosphate ⇌ H + 2 Orthophosphate  (mitochondrion)
   Genes: Ppa2 or ENSG00000138777

Subsystem: Carnitine shuttle